Fatty acid activation in an organism or community that the file does not name
Subsystem of 1234 (emmaatlls/git_repository_emma), a genome-scale metabolic model of an organism or community that the file does not name. It holds 4 reactions and 2 genes.
The model file names no subsystems; reactions are grouped by the subsystem or pathway that their identifiers have in BiGG, VMH, KEGG or MetaCyc, so a group may be only a fragment of its pathway.

1. Fatty acid  CoA ligase  hexadecanoate, EC 6.2.1.3
   ATP + CoA + Hexadecanoate (n-C16:0) → AMP + Palmitoyl-CoA (n-C16:0CoA) + Diphosphate  (cytosol)
   Genes: ECPGAH_01976 or ECPGAH_04607

2. Fatty acid  CoA ligase  hexadecenoate
   ATP + CoA + Hexadecenoate (n-C16:1) → AMP + Hexadecenoyl-CoA (n-C16:1CoA) + Diphosphate  (cytosol)
   Genes: ECPGAH_01976 or ECPGAH_04607

3. Fatty acid  CoA ligase  octadecenoate
   ATP + CoA + Octadecenoate (n-C18:1) → AMP + Octadecenoyl-CoA (n-C18:1CoA) + Diphosphate  (cytosol)
   Genes: ECPGAH_01976 or ECPGAH_04607

4. Fatty-acid--CoA ligase (octanoate), EC 6.2.1.3
   ATP + CoA + Octanoate (n-C8:0) → AMP + Octanoyl-CoA (n-C8:0CoA) + Diphosphate  (cytosol)

Genes: ECPGAH_01976, ECPGAH_04607